UDP-alpha-D-glucose biosynthesis I in an organism or community that the file does not name
Subsystem of Rectum.out.p_ctg.gfa.seq.fa.len.circular.fa.137 (ParkinsonLab/ChickenGIT_modeling), a genome-scale metabolic model of an organism or community that the file does not name. It holds 6 reactions and 3 genes.

- UTP + Glucose-1-phosphate ⇌ PPi + UDP-glucose in the cytosol. UTP:alpha-D-glucose-1-phosphate uridylyltransferase (EC 2.7.7.64, 2.7.7.9), encoded by Rectum_out_p_ctg_gfa_seq_fa_len_circular_527673_528491.
- Glucose-1-phosphate ⇌ D-glucose-6-phosphate in the cytosol. alpha-D-Glucose 1-phosphate 1,6-phosphomutase (EC 5.4.2.2, 2.7.5.1), encoded by Rectum_out_p_ctg_gfa_seq_fa_len_circular_406837_408369.
- Ribose 1-phosphate ⇌ ribose-5-phosphate in the cytosol. D-Ribose 1,5-phosphomutase (EC 5.4.2.7, 2.7.5.6), encoded by Rectum_out_p_ctg_gfa_seq_fa_len_circular_1094225_1095385 or Rectum_out_p_ctg_gfa_seq_fa_len_circular_406837_408369.
- alpha-D-Hexose 1-phosphate ⇌ alpha-D-Hexose 6-phosphate in the cytosol. alpha-D-Hexose 1-phosphate 1,6-phosphomutase (EC 5.4.2.2, 2.7.5.1), encoded by Rectum_out_p_ctg_gfa_seq_fa_len_circular_406837_408369.
- Glucose-1-phosphate ⇌ beta-D-Glucose 6-phosphate in the cytosol. alpha-D-glucose 1,6-phosphomutase (EC 5.4.2.2, 2.7.5.1), encoded by Rectum_out_p_ctg_gfa_seq_fa_len_circular_406837_408369.
- Ribose 1-phosphate ⇌ alpha-D-Ribose 5-phosphate in the cytosol. D-Ribose 1,5-phosphomutase (EC 5.4.2.7, 2.7.5.6), encoded by Rectum_out_p_ctg_gfa_seq_fa_len_circular_1094225_1095385 or Rectum_out_p_ctg_gfa_seq_fa_len_circular_406837_408369.

Genes: Rectum_out_p_ctg_gfa_seq_fa_len_circular_527673_528491, Rectum_out_p_ctg_gfa_seq_fa_len_circular_406837_408369, Rectum_out_p_ctg_gfa_seq_fa_len_circular_1094225_1095385